One subsystem of 1261059.4 (emmamglass/bacterialvaginosis_interactions), a genome-scale metabolic model of Gardnerella pickettii JCP7659: 17 reactions and 24 genes.
The model file names no subsystems; reactions are grouped by the subsystem or pathway that their identifiers have in BiGG, VMH, KEGG or MetaCyc, so a group may be only a fragment of its pathway.
Gene identifiers with a prefix, such as stur:STURON_00823, appear to be sequence matches in KEGG and can belong to other species.

reaction | equation | compartment | EC | gene rule | PMID
Phosphoglucomutase | Glucose-1-phosphate <=> D-glucose-6-phosphate | cytosol | 5.4.2.2, 5.4.2.5 | stur:STURON_00823 or gva:HMPREF0424_0298 | -
Glucose-6-Phosphate Isomerase | D-glucose-6-phosphate <=> beta-D-Glucose 6-phosphate | cytosol | 5.1.3.15, 5.3.1.9 | gvh:HMPREF9231_0314 | -
Glucose-6-Phosphate Isomerase | beta-D-Glucose 6-phosphate <=> D-fructose-6-phosphate | cytosol | 5.3.1.9 | gvh:HMPREF9231_0314 | -
Glucokinase | ATP + beta-D-Glucose <=> ADP + H+ + beta-D-Glucose 6-phosphate | cytosol | 2.7.1.1, 2.7.1.2 | pmo:Pmob_0855 or gvg:HMPREF0421_20897 or gvg:HMPREF0421_20174 | -
ALCOHOL-DEHYDROG-RXN | Ethanol + NAD <=> NADH + H+ + Acetaldehyde | cytosol | 1.1.1.1, 1.1.1.71 | gvh:HMPREF9231_0240 or gvg:HMPREF0421_20841 | -
3-PGK | 3-Phosphoglycerate + ATP <=> 1,3-Bisphospho-D-glycerate + ADP | cytosol | 2.7.2.3 | gvg:HMPREF0421_20767 or dsd:GD606_04755 | -
3-phosphoglyceraldehyde dehydrogenase | NAD + Phosphate + Glyceraldehyde3-phosphate <=> NADH + H+ + 1,3-Bisphospho-D-glycerate | cytosol | 1.2.1.12, 1.2.1.59 | gvg:HMPREF0421_21168 | -
Alpha-D-Glucose-1-Phosphate Phosphohydrolase | H2O + Glucose-1-phosphate => ALPHA-D-GLUCOSE + Phosphate | cytosol | 3.1.3.10 | gvh:HMPREF9231_1023 | -
ATP:alpha-D-glucose 6-phosphotransferase | ATP + ALPHA-D-GLUCOSE <=> ADP + H+ + 6-O-phosphonato-alpha-D-glucopyranose | cytosol | 2.7.1.1, 2.7.1.2 | pmo:Pmob_0855 or gvg:HMPREF0421_20897 or gvg:HMPREF0421_20174 | -
RXN-6182 | 6-O-phosphonato-alpha-D-glucopyranose <=> 6-O-phosphonato-beta-D-fructofuranose | cytosol | 5.3.1.9 | gvh:HMPREF9231_0314 | -
2-Phospho-D-glycerate 2,3-phosphomutase | 3-Phosphoglycerate <=> 2-Phospho-D-glycerate | cytosol | 5.4.2.1, 5.4.2.11, 5.4.2.12 | bths:CNY62_11350 or bcho:BcFMB_06125 or agf:ET445_09960 or gvg:HMPREF0421_20538 or mib:UY43_C0001G0586 | -
14-3-2-protein | 2-Phospho-D-glycerate <=> H2O + Phosphoenolpyruvate | cytosol | 4.2.1.11 | gvg:HMPREF0421_20718 | -
ATP:pyruvate 2-O-phosphotransferase | ADP + Phosphoenolpyruvate + H+ <=> ATP + Pyruvate | cytosol | 2.7.1.40 | gvh:HMPREF9231_0596 | -
pyruvate dehydrogenase E1 component alpha subunit | Pyruvate + TPP + H+ => CO2 + 2-Hydroxyethyl-ThPP | cytosol | 1.2.4.1, 2.2.1.6, 4.1.1.1 | gvg:HMPREF0421_20896 | -
(S)-Lactate:NAD+ oxidoreductase | L-Lactate + NAD <=> NADH + Pyruvate + H+ | cytosol | 1.1.1.27 | gva:HMPREF0424_0663 or gvg:HMPREF0421_20527 | -
1,6-Diphosphofructose aldolase | 1,6-di-O-phosphonato-beta-D-fructofuranose <=> Glycerone-phosphate + Glyceraldehyde3-phosphate | cytosol | 4.1.2.13 | gvg:HMPREF0421_20056 | -
Triosephosphate Isomerase | Glyceraldehyde3-phosphate <=> Glycerone-phosphate | cytosol | 5.3.1.1 | gvg:HMPREF0421_20768 | -

Subsystem: Glycolysis / Gluconeogenesis